# DNA replication - Enterobacter roggenkampii 35734
KEGG pathway ecls03030
Organism: Enterobacter roggenkampii 35734 (Prokaryotes > Bacteria > Enterobacteria > Enterobacter)
Derived from the reference map by orthology, which does not show that the pathway is active here.
Only part of this genome's gene assignments is listed here.
Class: Genetic Information Processing > Replication and repair

Genes
- ligB (LI67_001400): DNA ligase (NAD+) [K01972; EC 6.5.1.2]
- ligA (LI67_017295): DNA ligase (NAD+) [K01972; EC 6.5.1.2]
- dnaG (LI67_020830): DNA primase [K02316; EC 2.7.7.101]
- dnaE (LI67_005075): DNA polymerase III subunit alpha [K02337; EC 2.7.7.7]
- LI67_021545: DNA polymerase III subunit chi [K02339; EC 2.7.7.7]
- holA (LI67_007015): DNA polymerase III subunit delta [K02340; EC 2.7.7.7]
- LI67_005230: ribonuclease H [K03469; EC 3.1.26.4]
- rnhB (LI67_005070): ribonuclease HII [K03470; EC 3.1.26.4]
